AGORA2 Staphylococcus aureus M1126: Pyruvate metabolism
Organism: Staphylococcus aureus M1126
22 reactions and 27 genes.

1. aldehyde dehydrogenase (aminoacetaldehyde, nad[c]) (AACGLYDH), EC 1.2.1.3
   Aminoacetaldehyde + H2O + NAD+ <=> Glycine + 2 H+ + NADH  (cytosol)
   Genes: WW7_RS14185 or WW7_RS13250

2. acetoin dehydrogenase (ACTD), EC 1.1.1.5
   (R)-Acetoin + NAD+ => Diacetyl + H+ + NADH  (cytosol)
   Genes: WW7_RS17430 or WW7_RS04400

3. 2-Oxogluterate synthase (AKGS), EC 1.2.4.2, 1.8.1.4, 2.3.1.61
   CO2 + NADH + Succinyl-CoA => 2-Oxoglutarate + CoA + NAD+  (cytosol)
   Genes: WW7_RS10445 or WW7_RS10440

4. alcohol dehydrogenase (glycerol) (ALCD19), EC 1.1.1.1
   D-Glyceraldehyde + H+ + NADH <=> Glycerol + NAD+  (cytosol)
   Genes: WW7_RS06855 or WW7_RS04510

5. Dihydroxyacetone phosphotransferase (DHAPT), EC 2.7.1.121
   glycerone + Phosphoenolpyruvate => Dihydroxyacetone phosphate + Pyruvate  (cytosol)
   Genes: WW7_RS07080 or WW7_RS07080 or WW7_RS07075 or WW7_RS07070

6. D-Lactate Dehydrogenase (LDH_D), EC 1.1.1.28
   D-lactate + NAD+ <=> H+ + NADH + Pyruvate  (cytosol)
   Genes: WW7_RS16330 or WW7_RS16150

7. pyruvate formate lyase (PFL), EC 2.3.1.54
   CoA + Pyruvate => Acetyl-CoA + Formate  (cytosol)
   Genes: WW7_RS04885 or WW7_RS04890

8. acetaldehyde dehydrogenase (acetylating) (ACALD), EC 1.2.1.10
   Acetaldehyde + CoA + NAD+ <=> Acetyl-CoA + H+ + NADH  (cytosol)
   Genes: WW7_RS04510

9. Acetyl-CoA:carbon-dioxide ligase (ADP-forming) (ACCOACL), EC 6.4.1.2
   Acetyl-CoA + Carboxybiotin-carboxyl-carrier protein => Holocarboxylase (biotin covalent bound to Lys residue of apoC) + Malonyl-CoA  (cytosol)
   Genes: WW7_RS11820 and WW7_RS11815

10. phosphotransacetylase (PTAr), EC 2.3.1.8
   Acetyl-CoA + phosphate <=> Acetyl phosphate + CoA  (cytosol)
   Genes: WW7_RS06770

11. acetate kinase (ACKr), EC 2.7.2.1
   Acetate + ATP <=> Acetyl phosphate + ADP  (cytosol)
   Genes: WW7_RS11870

12. acylphosphatase (2) (ACYP_2), EC 3.6.1.7
   Acetyl phosphate + H2O => Acetate + H+ + phosphate  (cytosol)
   Genes: WW7_RS10400

13. pyruvate oxidase (POX), EC 1.2.2.2
   H2O + Pyruvate + Ubiquinone-8 => Acetate + CO2 + Ubiquinol-8  (cytosol)
   Genes: WW7_RS16230 or WW7_RS16230

14. pyruvate decarboxylase (PYRDC), EC 4.1.1.1
   H+ + Pyruvate => Acetaldehyde + CO2  (cytosol)
   Genes: WW7_RS04705

15. Hydroxyacylglutathione Hydrolase (GLYOX), EC 3.1.2.6
   H2O + (R)-S-lactoylglutathionate(1-) => Reduced glutathione + H+ + D-lactate  (cytosol)
   Genes: WW7_RS11080

16. D-Lactate dehydrogenase irreversible (D_LACD), EC 1.1.2.4, 1.1.2.5
   2 Ferricytochrome c + D-lactate => 2 Ferrocytochrome C + 2 H+ + Pyruvate  (cytosol)
   Genes: WW7_RS16330 or WW7_RS16150

17. D-lactate dehydrogenase (LDH_D2), EC 1.1.2.4
   D-lactate + Ubiquinone-8 => Pyruvate + Ubiquinol-8  (cytosol)
   Genes: WW7_RS16330 or WW7_RS16150

18. Lactaldehyde Dehydrogenase (LCADi), EC 1.2.1.22
   H2O + (S)-lactaldehyde + NAD+ => 2 H+ + L-lactate + NADH  (cytosol)
   Genes: WW7_RS04605

19. L-Lactate dehydrogenase, irreversible (L_LACD)
   2 Ferricytochrome c + L-lactate => 2 Ferrocytochrome C + 2 H+ + Pyruvate  (cytosol)
   Genes: WW7_RS16545 or WW7_RS04960

20. L-Lactate dehydrogenase (ubiquinone) (L_LACD2), EC 1.1.2.3
   L-lactate + Ubiquinone-8 => Pyruvate + Ubiquinol-8  (cytosol)
   Genes: WW7_RS16545 or WW7_RS04960

21. L-Lactate dehydrogenase (menaquinone) (L_LACD3), EC 1.1.2.3
   L-lactate + Menaquinone 8 => Menaquinol 8 + Pyruvate  (cytosol)
   Genes: WW7_RS16545 or WW7_RS04960

22. Malic Enzyme (NADP) (ME2), EC 1.1.1.40
   L-malate + NADP+ => CO2 + NADPH + Pyruvate  (cytosol)
   Genes: WW7_RS11825

Genes: WW7_RS14185, WW7_RS13250, WW7_RS04510, WW7_RS11820, WW7_RS11815, WW7_RS11870, WW7_RS17430, WW7_RS04400, WW7_RS10400, WW7_RS10445, WW7_RS10440, WW7_RS06855, WW7_RS07080, WW7_RS07075, WW7_RS07070, WW7_RS16330, WW7_RS16150, WW7_RS11080, WW7_RS04605, WW7_RS16545, WW7_RS04960, WW7_RS11825, WW7_RS04885, WW7_RS04890, WW7_RS16230, WW7_RS06770, WW7_RS04705